Propanoate metabolism in Weissella koreensis (strain KACC 15510)
Subsystem of Path2Models BMID000000140539, a genome-scale metabolic model of Weissella koreensis (strain KACC 15510). It holds 4 reactions and 8 genes.
The model assigns no subsystems; reactions are grouped by the KEGG pathway of their KEGG reaction, so a group may be only a fragment of its pathway. Arrows are two-way because the pipeline did not curate directions.

1. Acetyl-CoA:acetyl-CoA C-acetyltransferase, EC 2.3.1.16, 2.3.1.9
   CoA + acetoacetyl-CoA(4-) ⇌ 2 acetyl-CoA(4-)  (intracellular)
   Genes: WKK_RS06690 [WKK_06520]
   KEGG R00238

2. ATP:propanoate phosphotransferase, EC 2.7.2.1, 2.7.2.15
   ATP + propionate ⇌ propanoyl phosphate + ADP  (intracellular)
   Genes: WKK_RS00685 [WKK_00715]
   KEGG R01353

3. propanoyl-CoA:phosphate propanoyltransferase, EC 2.3.1.8, 2.3.1.n10
   CoA + propanoyl phosphate ⇌ propionyl-CoA(4-) + phosphate  (intracellular)
   Genes: pta [WKK_01985]
   KEGG R00921

4. Propane-1,3-diol:NAD+ 1-oxidoreductase, EC 1.1.1.1, 1.1.1.202
   H(+) + NADH(2-) + propanal ⇌ propan-1-ol + NAD(+)  (intracellular)
   Genes: MetaCyc_GH3T_30_MONOMER or MetaCyc_GH3T_80_MONOMER or MetaCyc_GH3T_886_MONOMER or MetaCyc_GH3T_919_MONOMER or MetaCyc_GH3T_924_MONOMER
   KEGG R02377

Genes: WKK_RS06690, pta, WKK_RS00685, MetaCyc_GH3T_30_MONOMER, MetaCyc_GH3T_80_MONOMER, MetaCyc_GH3T_886_MONOMER, MetaCyc_GH3T_919_MONOMER, MetaCyc_GH3T_924_MONOMER